Escherichia_coli_iCH360_primary_catalysis_only (marco-corrao/iCH360_paper): C4 photosynthetic carbon assimilation cycle, NADP-ME type
Organism: Escherichia coli
2 reactions.
The model file names no subsystems; reactions are grouped by the subsystem or pathway that their identifiers have in BiGG, VMH, KEGG or MetaCyc, so a group may be only a fragment of its pathway.

Boundary reactions, extracellular space, leaves the system: Pyruvate; L-Malate.